Path2Models BMID000000140831: Citrate cycle (TCA cycle)
Organism: Gardnerella vaginalis (strain 409-05)
11 reactions and 7 genes.
The model assigns no subsystems; reactions are grouped by the KEGG pathway of their KEGG reaction, so a group may be only a fragment of its pathway. Arrows are two-way because the pipeline did not curate directions.

reaction | equation | compartment | EC | gene rule | PMID
Succinate:ubiquinone oxidoreductase | succinate(2-) + Ubiquinone ⇌ Ubiquinol + fumarate(2-) | intracellular | 1.3.5.1 | HMPREF0424_0636 or HMPREF0424_0867 | -
(S)-malate hydro-lyase (fumarate-forming) | H2O + fumarate(2-) ⇌ (S)-malate | intracellular | 4.2.1.2 | - | -
(S)-malate:NAD+ oxidoreductase | H(+) + NADH(2-) + oxaloacetate ⇌ NAD(+) + (S)-malate | intracellular | 1.1.1.299, 1.1.1.37, 1.1.1.38 | HMPREF0424_0584 or MetaCyc_GJPT_585_MONOMER | -
oxalosuccinate carboxy-lyase (2-oxoglutarate-forming) | H(+) + oxalatosuccinate(3-) ⇌ CO(2) + 2-oxoglutarate | intracellular | 1.1.1.41, 1.1.1.42, 4.1.1.- | - | -
pyruvate:thiamin diphosphate acetaldehydetransferase (decarboxylating) | H(+) + H(+) + pyruvate + Thiamine diphosphate ⇌ CO(2) + 2-Hydroxyethyl-ThPP | intracellular | 1.2.4.1, 2.2.1.6, 4.1.1.1 | HMPREF0424_1043 | -
pyruvate:ferredoxin 2-oxidoreductase (CoA-acetylating) | H(+) + CO(2) + reduced ferredoxin + acetyl-CoA(4-) ⇌ CoA + oxidized ferredoxin + pyruvate | intracellular | 1.2.7.-, 1.2.7.1 | HMPREF0424_0886 | -
ATP:oxaloacetate carboxy-lyase (transphosphorylating;phosphoenolpyruvate-forming) | CO(2) + ADP + phosphoenolpyruvate ⇌ ATP + oxaloacetate | intracellular | 4.1.1.49 | HMPREF0424_0018 | -
GTP:oxaloacetate carboxy-lyase (adding GTP;phosphoenolpyruvate-forming) | H(+) + oxaloacetate + GTP ⇌ CO(2) + GDP(2-) + phosphoenolpyruvate | intracellular | 4.1.1.32 | HMPREF0424_0018 | -
ITP:oxaloacetate carboxy-lyase (adding ITP; phosphoenolpyruvate-forming) | H(+) + CO(2) + phosphoenolpyruvate + IDP ⇌ ITP(3-) + oxaloacetate | intracellular | 4.1.1.32, 4.1.1.49 | HMPREF0424_0018 | -
acetyl-CoA:oxaloacetate C-acetyltransferase (thioester-hydrolysing) | H2O + acetyl-CoA(4-) + oxaloacetate ⇌ H(+) + CoA + citrate | intracellular | 2.3.3.1, 2.3.3.3, 4.1.3.7 | - | -
citrate hydro-lyase (cis-aconitate-forming) | H2O + cis-aconitate(3-) ⇌ citrate | intracellular | 4.2.1.3, 4.2.1.4 | - | -